One subsystem of blankName (saracardoso/Metabolic_Models), a genome-scale metabolic model of Homo sapiens: 24 reactions and 13 genes.

1. MAR05151
   1827 ATP + 13 glycyl-tRNA(gly) + 1828 H2O + 63 L-alanyl-tRNA(ala) + 27 L-arginyl-tRNA(arg) + 17 L-asparaginyl-tRNA(asn) + 36 L-aspartyl-tRNA(asp) + 35 L-cysteinyl-tRNA(cys) + 20 L-glutaminyl-tRNA(gln) + 62 L-glutamyl-tRNA(glu) + 16 L-histidyl-tRNA(his) + 9 L-isoleucyl-tRNA(ile) + 64 L-leucyl-tRNA(leu) + 60 L-lysyl-tRNA(lys) + 7 L-methionyl-tRNA(met) + 35 L-phenylalanyl-tRNA(phe) + 24 L-prolyl-tRNA(pro) + 28 L-seryl-tRNA(ser) + 29 L-threonyl-tRNA(thr) + 2 L-tryptophanyl-tRNA(trp) + 19 L-tyrosyl-tRNA(tyr) + 43 L-valyl-tRNA(val) → 1827 ADP + albumin + 2425 H+ + 1827 Pi + 63 tRNA(ala) + 27 tRNA(arg) + 17 tRNA(asn) + 36 tRNA(asp) + 35 tRNA(cys) + 20 tRNA(gln) + 62 tRNA(glu) + 13 tRNA(gly) + 16 tRNA(his) + 9 tRNA(ile) + 64 tRNA(leu) + 60 tRNA(lys) + 7 tRNA(met) + 35 tRNA(phe) + 24 tRNA(pro) + 28 tRNA(ser) + 29 tRNA(thr) + 2 tRNA(trp) + 19 tRNA(tyr) + 43 tRNA(val)  (cytosol)
   Genes: ALB Closed in the default model.

2. MAR05152
   1269 ATP + 16 glycyl-tRNA(gly) + 1270 H2O + 34 L-alanyl-tRNA(ala) + 16 L-arginyl-tRNA(arg) + 19 L-asparaginyl-tRNA(asn) + 25 L-aspartyl-tRNA(asp) + 3 L-cysteinyl-tRNA(cys) + 17 L-glutaminyl-tRNA(gln) + 29 L-glutamyl-tRNA(glu) + 9 L-histidyl-tRNA(his) + 20 L-isoleucyl-tRNA(ile) + 59 L-leucyl-tRNA(leu) + 26 L-lysyl-tRNA(lys) + 14 L-methionyl-tRNA(met) + 25 L-phenylalanyl-tRNA(phe) + 16 L-prolyl-tRNA(pro) + 30 L-seryl-tRNA(ser) + 29 L-threonyl-tRNA(thr) + 3 L-tryptophanyl-tRNA(trp) + 9 L-tyrosyl-tRNA(tyr) + 24 L-valyl-tRNA(val) → 1269 ADP + antichymotrypsin + 1680 H+ + 1269 Pi + 34 tRNA(ala) + 16 tRNA(arg) + 19 tRNA(asn) + 25 tRNA(asp) + 3 tRNA(cys) + 17 tRNA(gln) + 29 tRNA(glu) + 16 tRNA(gly) + 9 tRNA(his) + 20 tRNA(ile) + 59 tRNA(leu) + 26 tRNA(lys) + 14 tRNA(met) + 25 tRNA(phe) + 16 tRNA(pro) + 30 tRNA(ser) + 29 tRNA(thr) + 3 tRNA(trp) + 9 tRNA(tyr) + 24 tRNA(val)  (cytosol)
   Genes: SERPINA3 Closed in the default model.

3. MAR05153
   1254 ATP + 24 glycyl-tRNA(gly) + 1255 H2O + 26 L-alanyl-tRNA(ala) + 7 L-arginyl-tRNA(arg) + 19 L-asparaginyl-tRNA(asn) + 24 L-aspartyl-tRNA(asp) + 3 L-cysteinyl-tRNA(cys) + 18 L-glutaminyl-tRNA(gln) + 32 L-glutamyl-tRNA(glu) + 13 L-histidyl-tRNA(his) + 20 L-isoleucyl-tRNA(ile) + 51 L-leucyl-tRNA(leu) + 34 L-lysyl-tRNA(lys) + 10 L-methionyl-tRNA(met) + 27 L-phenylalanyl-tRNA(phe) + 19 L-prolyl-tRNA(pro) + 25 L-seryl-tRNA(ser) + 30 L-threonyl-tRNA(thr) + 3 L-tryptophanyl-tRNA(trp) + 6 L-tyrosyl-tRNA(tyr) + 27 L-valyl-tRNA(val) → 1254 ADP + antitrypsin + 1657 H+ + 1254 Pi + 26 tRNA(ala) + 7 tRNA(arg) + 19 tRNA(asn) + 24 tRNA(asp) + 3 tRNA(cys) + 18 tRNA(gln) + 32 tRNA(glu) + 24 tRNA(gly) + 13 tRNA(his) + 20 tRNA(ile) + 51 tRNA(leu) + 34 tRNA(lys) + 10 tRNA(met) + 27 tRNA(phe) + 19 tRNA(pro) + 25 tRNA(ser) + 30 tRNA(thr) + 3 tRNA(trp) + 6 tRNA(tyr) + 27 tRNA(val)  (cytosol)
   Genes: SERPINA1

4. MAR05154
   13683 ATP + 207 glycyl-tRNA(gly) + 13684 H2O + 275 L-alanyl-tRNA(ala) + 150 L-arginyl-tRNA(arg) + 247 L-asparaginyl-tRNA(asn) + 233 L-aspartyl-tRNA(asp) + 25 L-cysteinyl-tRNA(cys) + 230 L-glutaminyl-tRNA(gln) + 298 L-glutamyl-tRNA(glu) + 115 L-histidyl-tRNA(his) + 285 L-isoleucyl-tRNA(ile) + 533 L-leucyl-tRNA(leu) + 357 L-lysyl-tRNA(lys) + 79 L-methionyl-tRNA(met) + 224 L-phenylalanyl-tRNA(phe) + 171 L-prolyl-tRNA(pro) + 392 L-seryl-tRNA(ser) + 300 L-threonyl-tRNA(thr) + 37 L-tryptophanyl-tRNA(trp) + 151 L-tyrosyl-tRNA(tyr) + 252 L-valyl-tRNA(val) → 13683 ADP + apoB100 + 18220 H+ + 13683 Pi + 275 tRNA(ala) + 150 tRNA(arg) + 247 tRNA(asn) + 233 tRNA(asp) + 25 tRNA(cys) + 230 tRNA(gln) + 298 tRNA(glu) + 207 tRNA(gly) + 115 tRNA(his) + 285 tRNA(ile) + 533 tRNA(leu) + 357 tRNA(lys) + 79 tRNA(met) + 224 tRNA(phe) + 171 tRNA(pro) + 392 tRNA(ser) + 300 tRNA(thr) + 37 tRNA(trp) + 151 tRNA(tyr) + 252 tRNA(val)  (cytosol)
   Genes: APOB Closed in the default model.

5. MAR05155
   372 ATP + 6 glycyl-tRNA(gly) + 373 H2O + 11 L-alanyl-tRNA(ala) + 9 L-arginyl-tRNA(arg) + L-asparaginyl-tRNA(asn) + 8 L-aspartyl-tRNA(asp) + 2 L-cysteinyl-tRNA(cys) + 7 L-glutaminyl-tRNA(gln) + 5 L-glutamyl-tRNA(glu) + L-histidyl-tRNA(his) + 4 L-isoleucyl-tRNA(ile) + 20 L-leucyl-tRNA(leu) + 4 L-lysyl-tRNA(lys) + 5 L-methionyl-tRNA(met) + 3 L-phenylalanyl-tRNA(phe) + 9 L-prolyl-tRNA(pro) + 8 L-seryl-tRNA(ser) + 6 L-threonyl-tRNA(thr) + 4 L-tyrosyl-tRNA(tyr) + 11 L-valyl-tRNA(val) → 372 ADP + apo-[ACP] + 496 H+ + 372 Pi + 11 tRNA(ala) + 9 tRNA(arg) + tRNA(asn) + 8 tRNA(asp) + 2 tRNA(cys) + 7 tRNA(gln) + 5 tRNA(glu) + 6 tRNA(gly) + tRNA(his) + 4 tRNA(ile) + 20 tRNA(leu) + 4 tRNA(lys) + 5 tRNA(met) + 3 tRNA(phe) + 9 tRNA(pro) + 8 tRNA(ser) + 6 tRNA(thr) + 4 tRNA(tyr) + 11 tRNA(val)  (cytosol) Closed in the default model.

6. MAR05156
   261 ATP + 3 glycyl-tRNA(gly) + 262 H2O + 3 L-alanyl-tRNA(ala) + L-arginyl-tRNA(arg) + L-asparaginyl-tRNA(asn) + 13 L-aspartyl-tRNA(asp) + L-cysteinyl-tRNA(cys) + 3 L-glutaminyl-tRNA(gln) + 9 L-glutamyl-tRNA(glu) + L-histidyl-tRNA(his) + 8 L-isoleucyl-tRNA(ile) + 10 L-leucyl-tRNA(leu) + 7 L-lysyl-tRNA(lys) + 5 L-methionyl-tRNA(met) + 3 L-phenylalanyl-tRNA(phe) + 5 L-prolyl-tRNA(pro) + 3 L-seryl-tRNA(ser) + L-threonyl-tRNA(thr) + 4 L-tyrosyl-tRNA(tyr) + 6 L-valyl-tRNA(val) → 261 ADP + 334 H+ + mitoApo-[ACP] + 261 Pi + 3 tRNA(ala) + tRNA(arg) + tRNA(asn) + 13 tRNA(asp) + tRNA(cys) + 3 tRNA(gln) + 9 tRNA(glu) + 3 tRNA(gly) + tRNA(his) + 8 tRNA(ile) + 10 tRNA(leu) + 7 tRNA(lys) + 5 tRNA(met) + 3 tRNA(phe) + 5 tRNA(pro) + 3 tRNA(ser) + tRNA(thr) + 4 tRNA(tyr) + 6 tRNA(val)  (cytosol) Closed in the default model.

7. MAR05157
   249 ATP + 3 glycyl-tRNA(gly) + 250 H2O + 5 L-alanyl-tRNA(ala) + 4 L-arginyl-tRNA(arg) + L-asparaginyl-tRNA(asn) + 4 L-aspartyl-tRNA(asp) + 3 L-glutaminyl-tRNA(gln) + 8 L-glutamyl-tRNA(glu) + 4 L-isoleucyl-tRNA(ile) + 12 L-leucyl-tRNA(leu) + 9 L-lysyl-tRNA(lys) + 2 L-methionyl-tRNA(met) + 4 L-phenylalanyl-tRNA(phe) + 4 L-prolyl-tRNA(pro) + 9 L-seryl-tRNA(ser) + 3 L-threonyl-tRNA(thr) + L-tryptophanyl-tRNA(trp) + 7 L-valyl-tRNA(val) → 249 ADP + apoC1 + 333 H+ + 249 Pi + 5 tRNA(ala) + 4 tRNA(arg) + tRNA(asn) + 4 tRNA(asp) + 3 tRNA(gln) + 8 tRNA(glu) + 3 tRNA(gly) + 4 tRNA(ile) + 12 tRNA(leu) + 9 tRNA(lys) + 2 tRNA(met) + 4 tRNA(phe) + 4 tRNA(pro) + 9 tRNA(ser) + 3 tRNA(thr) + tRNA(trp) + 7 tRNA(val)  (cytosol)
   Genes: APOC1

8. MAR05158
   303 ATP + 5 glycyl-tRNA(gly) + 304 H2O + 7 L-alanyl-tRNA(ala) + 2 L-arginyl-tRNA(arg) + L-asparaginyl-tRNA(asn) + 4 L-aspartyl-tRNA(asp) + 8 L-glutaminyl-tRNA(gln) + 8 L-glutamyl-tRNA(glu) + L-isoleucyl-tRNA(ile) + 15 L-leucyl-tRNA(leu) + 6 L-lysyl-tRNA(lys) + 3 L-methionyl-tRNA(met) + 4 L-phenylalanyl-tRNA(phe) + 5 L-prolyl-tRNA(pro) + 9 L-seryl-tRNA(ser) + 10 L-threonyl-tRNA(thr) + L-tryptophanyl-tRNA(trp) + 5 L-tyrosyl-tRNA(tyr) + 7 L-valyl-tRNA(val) → 303 ADP + apoC2 + 400 H+ + 303 Pi + 7 tRNA(ala) + 2 tRNA(arg) + tRNA(asn) + 4 tRNA(asp) + 8 tRNA(gln) + 8 tRNA(glu) + 5 tRNA(gly) + tRNA(ile) + 15 tRNA(leu) + 6 tRNA(lys) + 3 tRNA(met) + 4 tRNA(phe) + 5 tRNA(pro) + 9 tRNA(ser) + 10 tRNA(thr) + tRNA(trp) + 5 tRNA(tyr) + 7 tRNA(val)  (cytosol)
   Genes: APOC2 Closed in the default model.

9. MAR05159
   297 ATP + 3 glycyl-tRNA(gly) + 298 H2O + 15 L-alanyl-tRNA(ala) + 4 L-arginyl-tRNA(arg) + 7 L-aspartyl-tRNA(asp) + 6 L-glutaminyl-tRNA(gln) + 5 L-glutamyl-tRNA(glu) + L-histidyl-tRNA(his) + 11 L-leucyl-tRNA(leu) + 6 L-lysyl-tRNA(lys) + 3 L-methionyl-tRNA(met) + 4 L-phenylalanyl-tRNA(phe) + 3 L-prolyl-tRNA(pro) + 12 L-seryl-tRNA(ser) + 5 L-threonyl-tRNA(thr) + 3 L-tryptophanyl-tRNA(trp) + 2 L-tyrosyl-tRNA(tyr) + 9 L-valyl-tRNA(val) → 297 ADP + apoC3 + 394 H+ + 297 Pi + 15 tRNA(ala) + 4 tRNA(arg) + 7 tRNA(asp) + 6 tRNA(gln) + 5 tRNA(glu) + 3 tRNA(gly) + tRNA(his) + 11 tRNA(leu) + 6 tRNA(lys) + 3 tRNA(met) + 4 tRNA(phe) + 3 tRNA(pro) + 12 tRNA(ser) + 5 tRNA(thr) + 3 tRNA(trp) + 2 tRNA(tyr) + 9 tRNA(val)  (cytosol)
   Genes: APOC3 Closed in the default model.

10. MAR05160
   8022 ATP + 262 glycyl-tRNA(gly) + 8023 H2O + 134 L-alanyl-tRNA(ala) + 134 L-arginyl-tRNA(arg) + 138 L-asparaginyl-tRNA(asn) + 176 L-aspartyl-tRNA(asp) + 48 L-cysteinyl-tRNA(cys) + 110 L-glutaminyl-tRNA(gln) + 186 L-glutamyl-tRNA(glu) + 62 L-histidyl-tRNA(his) + 104 L-isoleucyl-tRNA(ile) + 166 L-leucyl-tRNA(leu) + 154 L-lysyl-tRNA(lys) + 48 L-methionyl-tRNA(met) + 98 L-phenylalanyl-tRNA(phe) + 114 L-prolyl-tRNA(pro) + 278 L-seryl-tRNA(ser) + 182 L-threonyl-tRNA(thr) + 60 L-tryptophanyl-tRNA(trp) + 98 L-tyrosyl-tRNA(tyr) + 122 L-valyl-tRNA(val) → 8022 ADP + fibrinogen + 10622 H+ + 8022 Pi + 134 tRNA(ala) + 134 tRNA(arg) + 138 tRNA(asn) + 176 tRNA(asp) + 48 tRNA(cys) + 110 tRNA(gln) + 186 tRNA(glu) + 262 tRNA(gly) + 62 tRNA(his) + 104 tRNA(ile) + 166 tRNA(leu) + 154 tRNA(lys) + 48 tRNA(met) + 98 tRNA(phe) + 114 tRNA(pro) + 278 tRNA(ser) + 182 tRNA(thr) + 60 tRNA(trp) + 98 tRNA(tyr) + 122 tRNA(val)  (cytosol)
   Genes: FGA Closed in the default model.

11. MAR05161
   1218 ATP + 31 glycyl-tRNA(gly) + 1219 H2O + 30 L-alanyl-tRNA(ala) + 9 L-arginyl-tRNA(arg) + 21 L-asparaginyl-tRNA(asn) + 25 L-aspartyl-tRNA(asp) + 12 L-cysteinyl-tRNA(cys) + 17 L-glutaminyl-tRNA(gln) + 25 L-glutamyl-tRNA(glu) + 13 L-histidyl-tRNA(his) + 18 L-isoleucyl-tRNA(ile) + 31 L-leucyl-tRNA(leu) + 35 L-lysyl-tRNA(lys) + 5 L-methionyl-tRNA(met) + 8 L-phenylalanyl-tRNA(phe) + 21 L-prolyl-tRNA(pro) + 18 L-seryl-tRNA(ser) + 22 L-threonyl-tRNA(thr) + 8 L-tryptophanyl-tRNA(trp) + 21 L-tyrosyl-tRNA(tyr) + 36 L-valyl-tRNA(val) → 1218 ADP + 1618 H+ + haptoglobin + 1218 Pi + 30 tRNA(ala) + 9 tRNA(arg) + 21 tRNA(asn) + 25 tRNA(asp) + 12 tRNA(cys) + 17 tRNA(gln) + 25 tRNA(glu) + 31 tRNA(gly) + 13 tRNA(his) + 18 tRNA(ile) + 31 tRNA(leu) + 35 tRNA(lys) + 5 tRNA(met) + 8 tRNA(phe) + 21 tRNA(pro) + 18 tRNA(ser) + 22 tRNA(thr) + 8 tRNA(trp) + 21 tRNA(tyr) + 36 tRNA(val)  (cytosol) Closed in the default model.

12. MAR05162
   2430 ATP + 62 glycyl-tRNA(gly) + 2431 H2O + 37 L-alanyl-tRNA(ala) + 42 L-arginyl-tRNA(arg) + 40 L-asparaginyl-tRNA(asn) + 36 L-aspartyl-tRNA(asp) + 48 L-cysteinyl-tRNA(cys) + 31 L-glutaminyl-tRNA(gln) + 56 L-glutamyl-tRNA(glu) + 24 L-histidyl-tRNA(his) + 22 L-isoleucyl-tRNA(ile) + 48 L-leucyl-tRNA(leu) + 49 L-lysyl-tRNA(lys) + 11 L-methionyl-tRNA(met) + 21 L-phenylalanyl-tRNA(phe) + 69 L-prolyl-tRNA(pro) + 56 L-seryl-tRNA(ser) + 61 L-threonyl-tRNA(thr) + 19 L-tryptophanyl-tRNA(trp) + 30 L-tyrosyl-tRNA(tyr) + 48 L-valyl-tRNA(val) → 2430 ADP + 3239 H+ + 2430 Pi + plasminogen + 37 tRNA(ala) + 42 tRNA(arg) + 40 tRNA(asn) + 36 tRNA(asp) + 48 tRNA(cys) + 31 tRNA(gln) + 56 tRNA(glu) + 62 tRNA(gly) + 24 tRNA(his) + 22 tRNA(ile) + 48 tRNA(leu) + 49 tRNA(lys) + 11 tRNA(met) + 21 tRNA(phe) + 69 tRNA(pro) + 56 tRNA(ser) + 61 tRNA(thr) + 19 tRNA(trp) + 30 tRNA(tyr) + 48 tRNA(val)  (cytosol)
   Genes: PLG Closed in the default model.

13. MAR05163
   1866 ATP + 49 glycyl-tRNA(gly) + 1867 H2O + 42 L-alanyl-tRNA(ala) + 44 L-arginyl-tRNA(arg) + 25 L-asparaginyl-tRNA(asn) + 35 L-aspartyl-tRNA(asp) + 26 L-cysteinyl-tRNA(cys) + 26 L-glutaminyl-tRNA(gln) + 51 L-glutamyl-tRNA(glu) + 13 L-histidyl-tRNA(his) + 22 L-isoleucyl-tRNA(ile) + 51 L-leucyl-tRNA(leu) + 29 L-lysyl-tRNA(lys) + 9 L-methionyl-tRNA(met) + 21 L-phenylalanyl-tRNA(phe) + 33 L-prolyl-tRNA(pro) + 38 L-seryl-tRNA(ser) + 36 L-threonyl-tRNA(thr) + 14 L-tryptophanyl-tRNA(trp) + 21 L-tyrosyl-tRNA(tyr) + 37 L-valyl-tRNA(val) → 1866 ADP + 2475 H+ + 1866 Pi + prothrombin + 42 tRNA(ala) + 44 tRNA(arg) + 25 tRNA(asn) + 35 tRNA(asp) + 26 tRNA(cys) + 26 tRNA(gln) + 51 tRNA(glu) + 49 tRNA(gly) + 13 tRNA(his) + 22 tRNA(ile) + 51 tRNA(leu) + 29 tRNA(lys) + 9 tRNA(met) + 21 tRNA(phe) + 33 tRNA(pro) + 38 tRNA(ser) + 36 tRNA(thr) + 14 tRNA(trp) + 21 tRNA(tyr) + 37 tRNA(val)  (cytosol)
   Genes: F2 Closed in the default model.

14. MAR05164
   2094 ATP + 52 glycyl-tRNA(gly) + 2095 H2O + 61 L-alanyl-tRNA(ala) + 27 L-arginyl-tRNA(arg) + 34 L-asparaginyl-tRNA(asn) + 45 L-aspartyl-tRNA(asp) + 40 L-cysteinyl-tRNA(cys) + 17 L-glutaminyl-tRNA(gln) + 42 L-glutamyl-tRNA(glu) + 19 L-histidyl-tRNA(his) + 15 L-isoleucyl-tRNA(ile) + 65 L-leucyl-tRNA(leu) + 58 L-lysyl-tRNA(lys) + 10 L-methionyl-tRNA(met) + 28 L-phenylalanyl-tRNA(phe) + 32 L-prolyl-tRNA(pro) + 41 L-seryl-tRNA(ser) + 30 L-threonyl-tRNA(thr) + 8 L-tryptophanyl-tRNA(trp) + 26 L-tyrosyl-tRNA(tyr) + 48 L-valyl-tRNA(val) → MAM00186c + 2094 ADP + 2790 H+ + 2094 Pi + 61 tRNA(ala) + 27 tRNA(arg) + 34 tRNA(asn) + 45 tRNA(asp) + 40 tRNA(cys) + 17 tRNA(gln) + 42 tRNA(glu) + 52 tRNA(gly) + 19 tRNA(his) + 15 tRNA(ile) + 65 tRNA(leu) + 58 tRNA(lys) + 10 tRNA(met) + 28 tRNA(phe) + 32 tRNA(pro) + 41 tRNA(ser) + 30 tRNA(thr) + 8 tRNA(trp) + 26 tRNA(tyr) + 48 tRNA(val)  (cytosol)
   Genes: TFRC Closed in the default model.

15. MAR05165
   951 ATP + 18 glycyl-tRNA(gly) + 952 H2O + 39 L-alanyl-tRNA(ala) + 34 L-arginyl-tRNA(arg) + L-asparaginyl-tRNA(asn) + 11 L-aspartyl-tRNA(asp) + 2 L-cysteinyl-tRNA(cys) + 32 L-glutaminyl-tRNA(gln) + 40 L-glutamyl-tRNA(glu) + 2 L-histidyl-tRNA(his) + 2 L-isoleucyl-tRNA(ile) + 41 L-leucyl-tRNA(leu) + 13 L-lysyl-tRNA(lys) + 8 L-methionyl-tRNA(met) + 4 L-phenylalanyl-tRNA(phe) + 8 L-prolyl-tRNA(pro) + 14 L-seryl-tRNA(ser) + 12 L-threonyl-tRNA(thr) + 8 L-tryptophanyl-tRNA(trp) + 4 L-tyrosyl-tRNA(tyr) + 24 L-valyl-tRNA(val) → 951 ADP + apoE + 1264 H+ + 951 Pi + 39 tRNA(ala) + 34 tRNA(arg) + tRNA(asn) + 11 tRNA(asp) + 2 tRNA(cys) + 32 tRNA(gln) + 40 tRNA(glu) + 18 tRNA(gly) + 2 tRNA(his) + 2 tRNA(ile) + 41 tRNA(leu) + 13 tRNA(lys) + 8 tRNA(met) + 4 tRNA(phe) + 8 tRNA(pro) + 14 tRNA(ser) + 12 tRNA(thr) + 8 tRNA(trp) + 4 tRNA(tyr) + 24 tRNA(val)  (cytosol)
   Genes: APOE

16. MAR05166, EC 3.4.24.19
   801 ATP + 11 glycyl-tRNA(gly) + 802 H2O + 23 L-alanyl-tRNA(ala) + 17 L-arginyl-tRNA(arg) + 5 L-asparaginyl-tRNA(asn) + 16 L-aspartyl-tRNA(asp) + 19 L-glutaminyl-tRNA(gln) + 30 L-glutamyl-tRNA(glu) + 6 L-histidyl-tRNA(his) + 41 L-leucyl-tRNA(leu) + 22 L-lysyl-tRNA(lys) + 4 L-methionyl-tRNA(met) + 8 L-phenylalanyl-tRNA(phe) + 10 L-prolyl-tRNA(pro) + 16 L-seryl-tRNA(ser) + 12 L-threonyl-tRNA(thr) + 5 L-tryptophanyl-tRNA(trp) + 7 L-tyrosyl-tRNA(tyr) + 15 L-valyl-tRNA(val) → 801 ADP + apoA1 + 1061 H+ + 801 Pi + 23 tRNA(ala) + 17 tRNA(arg) + 5 tRNA(asn) + 16 tRNA(asp) + 19 tRNA(gln) + 30 tRNA(glu) + 11 tRNA(gly) + 6 tRNA(his) + 41 tRNA(leu) + 22 tRNA(lys) + 4 tRNA(met) + 8 tRNA(phe) + 10 tRNA(pro) + 16 tRNA(ser) + 12 tRNA(thr) + 5 tRNA(trp) + 7 tRNA(tyr) + 15 tRNA(val)  (cytosol)
   Genes: BMP1 Closed in the default model.

17. MAR05167
   315 ATP + 5 glycyl-tRNA(gly) + 316 H2O + 8 L-alanyl-tRNA(ala) + 3 L-asparaginyl-tRNA(asn) + 7 L-aspartyl-tRNA(asp) + 5 L-cysteinyl-tRNA(cys) + 5 L-glutaminyl-tRNA(gln) + 10 L-glutamyl-tRNA(glu) + L-histidyl-tRNA(his) + 4 L-isoleucyl-tRNA(ile) + 6 L-leucyl-tRNA(leu) + 12 L-lysyl-tRNA(lys) + 3 L-methionyl-tRNA(met) + 9 L-phenylalanyl-tRNA(phe) + 3 L-prolyl-tRNA(pro) + 7 L-seryl-tRNA(ser) + 4 L-threonyl-tRNA(thr) + L-tryptophanyl-tRNA(trp) + L-tyrosyl-tRNA(tyr) + 11 L-valyl-tRNA(val) → 315 ADP + 415 H+ + 315 Pi + thioredoxin + 8 tRNA(ala) + 3 tRNA(asn) + 7 tRNA(asp) + 5 tRNA(cys) + 5 tRNA(gln) + 10 tRNA(glu) + 5 tRNA(gly) + tRNA(his) + 4 tRNA(ile) + 6 tRNA(leu) + 12 tRNA(lys) + 3 tRNA(met) + 9 tRNA(phe) + 3 tRNA(pro) + 7 tRNA(ser) + 4 tRNA(thr) + tRNA(trp) + tRNA(tyr) + 11 tRNA(val)  (cytosol)
   Evidence: PMID 14702039, 15164053, 16097034, 1874447, 1998498, 2176490, 2785919, 3170595 Closed in the default model.

18. MAR05168
   498 ATP + 10 glycyl-tRNA(gly) + 499 H2O + 11 L-alanyl-tRNA(ala) + 9 L-arginyl-tRNA(arg) + 4 L-asparaginyl-tRNA(asn) + 12 L-aspartyl-tRNA(asp) + 3 L-cysteinyl-tRNA(cys) + 10 L-glutaminyl-tRNA(gln) + 6 L-glutamyl-tRNA(glu) + 3 L-histidyl-tRNA(his) + 9 L-isoleucyl-tRNA(ile) + 15 L-leucyl-tRNA(leu) + 11 L-lysyl-tRNA(lys) + 4 L-methionyl-tRNA(met) + 6 L-phenylalanyl-tRNA(phe) + 12 L-prolyl-tRNA(pro) + 8 L-seryl-tRNA(ser) + 12 L-threonyl-tRNA(thr) + 2 L-tryptophanyl-tRNA(trp) + 2 L-tyrosyl-tRNA(tyr) + 17 L-valyl-tRNA(val) → 498 ADP + 666 H+ + mitothioredoxin + 498 Pi + 11 tRNA(ala) + 9 tRNA(arg) + 4 tRNA(asn) + 12 tRNA(asp) + 3 tRNA(cys) + 10 tRNA(gln) + 6 tRNA(glu) + 10 tRNA(gly) + 3 tRNA(his) + 9 tRNA(ile) + 15 tRNA(leu) + 11 tRNA(lys) + 4 tRNA(met) + 6 tRNA(phe) + 12 tRNA(pro) + 8 tRNA(ser) + 12 tRNA(thr) + 2 tRNA(trp) + 2 tRNA(tyr) + 17 tRNA(val)  (cytosol)
   Evidence: PMID 10591208, 12032145, 12080052, 15461802, 15489334, 16195549 Closed in the default model.

19. MAR05169
   855 ATP + 21 glycyl-tRNA(gly) + 856 H2O + 21 L-alanyl-tRNA(ala) + 20 L-arginyl-tRNA(arg) + 11 L-asparaginyl-tRNA(asn) + 10 L-aspartyl-tRNA(asp) + 5 L-cysteinyl-tRNA(cys) + 17 L-glutaminyl-tRNA(gln) + 22 L-glutamyl-tRNA(glu) + 6 L-histidyl-tRNA(his) + 10 L-isoleucyl-tRNA(ile) + 31 L-leucyl-tRNA(leu) + 19 L-lysyl-tRNA(lys) + 12 L-methionyl-tRNA(met) + 6 L-phenylalanyl-tRNA(phe) + 12 L-prolyl-tRNA(pro) + 20 L-seryl-tRNA(ser) + 12 L-threonyl-tRNA(thr) + 5 L-tryptophanyl-tRNA(trp) + 4 L-tyrosyl-tRNA(tyr) + 21 L-valyl-tRNA(val) → 855 ADP + 1147 H+ + 855 Pi + STAR + 21 tRNA(ala) + 20 tRNA(arg) + 11 tRNA(asn) + 10 tRNA(asp) + 5 tRNA(cys) + 17 tRNA(gln) + 22 tRNA(glu) + 21 tRNA(gly) + 6 tRNA(his) + 10 tRNA(ile) + 31 tRNA(leu) + 19 tRNA(lys) + 12 tRNA(met) + 6 tRNA(phe) + 12 tRNA(pro) + 20 tRNA(ser) + 12 tRNA(thr) + 5 tRNA(trp) + 4 tRNA(tyr) + 21 tRNA(val)  (cytosol) Closed in the default model.

20. MAR05170
   579 ATP + 13 glycyl-tRNA(gly) + 580 H2O + 10 L-alanyl-tRNA(ala) + 4 L-arginyl-tRNA(arg) + 3 L-asparaginyl-tRNA(asn) + 9 L-aspartyl-tRNA(asp) + 8 L-cysteinyl-tRNA(cys) + 4 L-glutaminyl-tRNA(gln) + 11 L-glutamyl-tRNA(glu) + 3 L-histidyl-tRNA(his) + 12 L-isoleucyl-tRNA(ile) + 28 L-leucyl-tRNA(leu) + 11 L-lysyl-tRNA(lys) + 4 L-methionyl-tRNA(met) + 5 L-phenylalanyl-tRNA(phe) + 19 L-prolyl-tRNA(pro) + 20 L-seryl-tRNA(ser) + 10 L-threonyl-tRNA(thr) + 3 L-tryptophanyl-tRNA(trp) + 4 L-tyrosyl-tRNA(tyr) + 12 L-valyl-tRNA(val) → 579 ADP + GM2A + 767 H+ + 579 Pi + 10 tRNA(ala) + 4 tRNA(arg) + 3 tRNA(asn) + 9 tRNA(asp) + 8 tRNA(cys) + 4 tRNA(gln) + 11 tRNA(glu) + 13 tRNA(gly) + 3 tRNA(his) + 12 tRNA(ile) + 28 tRNA(leu) + 11 tRNA(lys) + 4 tRNA(met) + 5 tRNA(phe) + 19 tRNA(pro) + 20 tRNA(ser) + 10 tRNA(thr) + 3 tRNA(trp) + 4 tRNA(tyr) + 12 tRNA(val)  (cytosol) Closed in the default model.

21. MAR05171
   975 ATP + 28 glycyl-tRNA(gly) + 976 H2O + 38 L-alanyl-tRNA(ala) + 23 L-arginyl-tRNA(arg) + 5 L-asparaginyl-tRNA(asn) + 14 L-aspartyl-tRNA(asp) + 6 L-cysteinyl-tRNA(cys) + 7 L-glutaminyl-tRNA(gln) + 15 L-glutamyl-tRNA(glu) + 10 L-histidyl-tRNA(his) + 6 L-isoleucyl-tRNA(ile) + 37 L-leucyl-tRNA(leu) + 14 L-lysyl-tRNA(lys) + 14 L-methionyl-tRNA(met) + 10 L-phenylalanyl-tRNA(phe) + 26 L-prolyl-tRNA(pro) + 25 L-seryl-tRNA(ser) + 10 L-threonyl-tRNA(thr) + 3 L-tryptophanyl-tRNA(trp) + 14 L-tyrosyl-tRNA(tyr) + 20 L-valyl-tRNA(val) → 975 ADP + apocytochrome-C + 1308 H+ + 975 Pi + 38 tRNA(ala) + 23 tRNA(arg) + 5 tRNA(asn) + 14 tRNA(asp) + 6 tRNA(cys) + 7 tRNA(gln) + 15 tRNA(glu) + 28 tRNA(gly) + 10 tRNA(his) + 6 tRNA(ile) + 37 tRNA(leu) + 14 tRNA(lys) + 14 tRNA(met) + 10 tRNA(phe) + 26 tRNA(pro) + 25 tRNA(ser) + 10 tRNA(thr) + 3 tRNA(trp) + 14 tRNA(tyr) + 20 tRNA(val)  (cytosol) Closed in the default model.

22. MAR05172
   1050 ATP + 18 glycyl-tRNA(gly) + 1051 H2O + 22 L-alanyl-tRNA(ala) + 12 L-arginyl-tRNA(arg) + 12 L-asparaginyl-tRNA(asn) + 26 L-aspartyl-tRNA(asp) + 6 L-cysteinyl-tRNA(cys) + 14 L-glutaminyl-tRNA(gln) + 15 L-glutamyl-tRNA(glu) + 9 L-histidyl-tRNA(his) + 12 L-isoleucyl-tRNA(ile) + 39 L-leucyl-tRNA(leu) + 18 L-lysyl-tRNA(lys) + 8 L-methionyl-tRNA(met) + 20 L-phenylalanyl-tRNA(phe) + 15 L-prolyl-tRNA(pro) + 31 L-seryl-tRNA(ser) + 25 L-threonyl-tRNA(thr) + 7 L-tryptophanyl-tRNA(trp) + 13 L-tyrosyl-tRNA(tyr) + 28 L-valyl-tRNA(val) → 1050 ADP + glycogenin + 1389 H+ + 1050 Pi + 22 tRNA(ala) + 12 tRNA(arg) + 12 tRNA(asn) + 26 tRNA(asp) + 6 tRNA(cys) + 14 tRNA(gln) + 15 tRNA(glu) + 18 tRNA(gly) + 9 tRNA(his) + 12 tRNA(ile) + 39 tRNA(leu) + 18 tRNA(lys) + 8 tRNA(met) + 20 tRNA(phe) + 15 tRNA(pro) + 31 tRNA(ser) + 25 tRNA(thr) + 7 tRNA(trp) + 13 tRNA(tyr) + 28 tRNA(val)  (cytosol)
   Evidence: PMID 10395894, 10721716, 15489334, 8602861, 8661012 Closed in the default model.

23. MAR05174
   1425 ATP + 32 glycyl-tRNA(gly) + 1426 H2O + 34 L-alanyl-tRNA(ala) + 22 L-arginyl-tRNA(arg) + 20 L-asparaginyl-tRNA(asn) + 22 L-aspartyl-tRNA(asp) + 10 L-cysteinyl-tRNA(cys) + 13 L-glutaminyl-tRNA(gln) + 31 L-glutamyl-tRNA(glu) + 16 L-histidyl-tRNA(his) + 25 L-isoleucyl-tRNA(ile) + 38 L-leucyl-tRNA(leu) + 35 L-lysyl-tRNA(lys) + 7 L-methionyl-tRNA(met) + 21 L-phenylalanyl-tRNA(phe) + 20 L-prolyl-tRNA(pro) + 43 L-seryl-tRNA(ser) + 25 L-threonyl-tRNA(thr) + 9 L-tryptophanyl-tRNA(trp) + 17 L-tyrosyl-tRNA(tyr) + 35 L-valyl-tRNA(val) → 1425 ADP + 1904 H+ + LPL + 1425 Pi + 34 tRNA(ala) + 22 tRNA(arg) + 20 tRNA(asn) + 22 tRNA(asp) + 10 tRNA(cys) + 13 tRNA(gln) + 31 tRNA(glu) + 32 tRNA(gly) + 16 tRNA(his) + 25 tRNA(ile) + 38 tRNA(leu) + 35 tRNA(lys) + 7 tRNA(met) + 21 tRNA(phe) + 20 tRNA(pro) + 43 tRNA(ser) + 25 tRNA(thr) + 9 tRNA(trp) + 17 tRNA(tyr) + 35 tRNA(val)  (cytosol) Closed in the default model.

24. PROTEIN_BS
   0.6 alanine + 0.377 arginine + 0.2881 asparagine + 0.359 aspartate + 0.145 cysteine + 0.386 glutamate + 0.322 glutamine + 0.538 glycine + 0.143 histidine + 0.324 isoleucine + 0.564 leucine + 0.57 lysine + 0.138 methionine + 0.219 phenylalanine + 0.313 proline + 0.43 serine + 0.386 threonine + 0.044 tryptophan + 0.182 tyrosine + 0.416 valine → [protein]  (cytosol) Closed in the default model.

Genes: ALB, SERPINA3, SERPINA1, APOB, APOC1, APOC2, APOC3, FGA, PLG, F2, TFRC, APOE, BMP1

Subsystem: Protein assembly